A KEGG organism pathway
Organism: Shewanella sp. LZH-2 (Prokaryotes > Bacteria > other Gammaproteobacteria > Shewanella)
Genes are placed on KEGG's reference pathway by orthology. The organism may not use every step.
Only part of this genome's gene assignments is listed here. (part 4 of 5)

## Further reactions
Glyoxylate <=> Glycine. L-Alanine + Glyoxylate <=> Pyruvate + Glycine (R00369, EC 2.6.1.44). Catalysed by alanine-glyoxylate transaminase / serine-glyoxylate transaminase / serine-pyruvate transaminase: JM642_01940.
Malonyl-[acyl-carrier protein] <=> Malonyl-[acp] methyl ester. S-Adenosyl-L-methionine + Malonyl-[acyl-carrier protein] <=> S-Adenosyl-L-homocysteine + Malonyl-[acp] methyl ester (R09543, EC 2.1.1.197). Catalysed by malonyl-CoA O-methyltransferase: bioC (JM642_08550).
3-Hydroxyglutaryl-[acp] methyl ester <=> Enoylglutaryl-[acp] methyl ester. 3-Hydroxyglutaryl-[acp] methyl ester <=> Enoylglutaryl-[acp] methyl ester + H2O (R10117, EC 4.2.1.59). Catalysed by 3-hydroxyacyl-[acyl-carrier-protein] dehydratase: fabZ.
3-Hydroxypimeloyl-[acp] methyl ester <=> Enoylpimeloyl-[acp] methyl ester. 3-Hydroxypimeloyl-[acp] methyl ester <=> Enoylpimeloyl-[acp] methyl ester + H2O (R10121, EC 4.2.1.59). Catalysed by 3-hydroxyacyl-[acyl-carrier-protein] dehydratase: fabZ.
Pimeloyl-[acyl-carrier protein] methyl ester <=> Pimeloyl-[acyl-carrier protein]. Pimeloyl-[acyl-carrier protein] methyl ester + H2O <=> Pimeloyl-[acyl-carrier protein] + Methanol (R09725, EC 3.1.1.85). Catalysed by pimeloyl-[acyl-carrier protein] methyl ester esterase: bioH (JM642_19540).
Uridine <=> alpha-D-Ribose 1-phosphate. Uridine + Orthophosphate <=> Uracil + alpha-D-Ribose 1-phosphate (R01876, EC 2.4.2.3). Catalysed by uridine phosphorylase: udp (JM642_02735).
5-Carboxy-2-pentenoyl-CoA <=> (3S)-3-Hydroxyadipyl-CoA. 5-Carboxy-2-pentenoyl-CoA + H2O <=> (3S)-3-Hydroxyadipyl-CoA (R06942, EC 4.2.1.17). Catalysed by 3-hydroxyacyl-CoA dehydrogenase / enoyl-CoA hydratase / 3-hydroxybutyryl-CoA epimerase: fadJ; 3-hydroxyacyl-CoA dehydrogenase / enoyl-CoA hydratase / 3-hydroxybutyryl-CoA epimerase / enoyl-CoA isomerase: fadB.
(3S)-3-Hydroxyadipyl-CoA <=> 3-Oxoadipyl-CoA. (3S)-3-Hydroxyadipyl-CoA + NAD+ <=> 3-Oxoadipyl-CoA + NADH + H+ (R06941, EC 1.1.1.35). Catalysed by 3-hydroxyacyl-CoA dehydrogenase / enoyl-CoA hydratase / 3-hydroxybutyryl-CoA epimerase: fadJ; 3-hydroxyacyl-CoA dehydrogenase / enoyl-CoA hydratase / 3-hydroxybutyryl-CoA epimerase / enoyl-CoA isomerase: fadB.
3-Oxoadipyl-CoA <=> Succinyl-CoA. Succinyl-CoA + Acetyl-CoA <=> CoA + 3-Oxoadipyl-CoA (R00829, EC 2.3.1.16). Catalysed by acetyl-CoA acyltransferase: fadA, fadI.
Pyruvate <=> L-Alanine. L-Alanine + 2-Oxoglutarate <=> Pyruvate + L-Glutamate (R00258, EC 2.6.1.2). Catalysed by alanine-synthesizing transaminase: JM642_10745.
Indoleglycerol phosphate <=> Indole. Indoleglycerol phosphate <=> Indole + D-Glyceraldehyde 3-phosphate (R02340, EC 4.2.1.20). Catalysed by tryptophan synthase alpha chain: trpA (JM642_07560).
3-Methyl-2-oxobutanoic acid <=> 2-Dehydropantoate. 5,10-Methylenetetrahydrofolate + 3-Methyl-2-oxobutanoic acid + H2O <=> Tetrahydrofolate + 2-Dehydropantoate (R01226, EC 2.1.2.11). Catalysed by 3-methyl-2-oxobutanoate hydroxymethyltransferase: panB (JM642_16720).
Pantetheine 4'-phosphate <=> Dephospho-CoA. ATP + Pantetheine 4'-phosphate <=> Diphosphate + Dephospho-CoA (R03035, EC 2.7.7.3). Catalysed by pantetheine-phosphate adenylyltransferase: coaD (JM642_19995).
Nitric oxide <=> Nitrous oxide. 2 Nitric oxide + 2 Ferrocytochrome c + 2 H+ <=> Nitrous oxide + 2 Ferricytochrome c + H2O (R00294, EC 1.7.2.5). Catalysed by nitric oxide reductase subunit B: JM642_04530.
Acetyl phosphate <=> Acetyl-CoA. Acetyl-CoA + Orthophosphate <=> CoA + Acetyl phosphate (R00230, EC 2.3.1.8). Catalysed by phosphate acetyltransferase: pta (JM642_07710).
Acetate <=> Acetyl-CoA. ATP + Acetate + CoA <=> AMP + Diphosphate + Acetyl-CoA (R00235, EC 6.2.1.1). Catalysed by acetyl-CoA synthetase: acs (JM642_08525).
5,10-Methylenetetrahydrofolate <=> 5-Methyltetrahydrofolate. 5-Methyltetrahydrofolate + NAD+ <=> 5,10-Methylenetetrahydrofolate + NADH + H+ (R07168, EC 1.5.1.54). Catalysed by methylenetetrahydrofolate reductase (NADH): metF (JM642_03050).
Thiamin monophosphate <=> Thiamine. Thiamin monophosphate + H2O <=> Thiamine + Orthophosphate (R02135, EC 3.1.3.100). Catalysed by ribosome biogenesis GTPase / thiamine phosphate phosphatase: rsgA (JM642_17710).
UDP-N-acetyl-alpha-D-glucosamine <=> UDP-2-acetamido-2,6-dideoxy-beta-L-arabino-hexos-4-ulose. UDP-N-acetyl-alpha-D-glucosamine <=> UDP-2-acetamido-2,6-dideoxy-beta-L-arabino-hexos-4-ulose + H2O (R09697, EC 4.2.1.115). Catalysed by UDP-N-acetylglucosamine 4,6-dehydratase: pseB (JM642_06415).
4-Imidazolone-5-propanoate <=> N-Formimino-L-glutamate. 4-Imidazolone-5-propanoate + H2O <=> N-Formimino-L-glutamate (R02288, EC 3.5.2.7). Catalysed by imidazolonepropionase: JM642_00425.
Starch <=> Maltodextrin. Starch + n H2O <=> (n+1) Maltodextrin (R11261, EC 3.2.1.68). Catalysed by isoamylase: glgX (JM642_13925).
L-Threonine <=> 2-Oxobutanoate. L-Threonine <=> 2-Oxobutanoate + Ammonia (R00996, EC 4.3.1.19). Catalysed by threonine dehydratase: ilvA (JM642_01935).
S-Adenosyl-L-homocysteine <=> S-Ribosyl-L-homocysteine. S-Adenosyl-L-homocysteine + H2O <=> S-Ribosyl-L-homocysteine + Adenine (R00194, EC 3.2.2.9). Catalysed by adenosylhomocysteine nucleosidase: JM642_14685.
Indoleglycerol phosphate <=> L-Tryptophan. L-Serine + Indoleglycerol phosphate <=> L-Tryptophan + D-Glyceraldehyde 3-phosphate + H2O (R02722, EC 4.2.1.20). Catalysed by tryptophan synthase alpha chain: trpA.
(2R)-3-Sulfolactate <=> 3-Sulfopyruvate. (2R)-3-Sulfolactate + NAD+ <=> 3-Sulfopyruvate + NADH + H+ (R07136, EC 1.1.1.37). Catalysed by malate dehydrogenase: mdh.
4-Maleylacetoacetate <=> 4-Fumarylacetoacetate (R03181, EC 5.2.1.2). Catalysed by maleylacetoacetate isomerase: maiA (JM642_13200).
L-Aspartate <=> beta-Alanine. L-Aspartate <=> beta-Alanine + CO2 (R00489, EC 4.1.1.11). Catalysed by aspartate 1-decarboxylase: panP (JM642_12795).
O-Phospho-L-homoserine <=> L-Threonine. O-Phospho-L-homoserine + H2O <=> L-Threonine + Orthophosphate (R01466, EC 4.2.3.1). Catalysed by threonine synthase: thrC (JM642_05830).
Dephospho-CoA <=> CoA. ATP + Dephospho-CoA <=> ADP + CoA (R00130, EC 2.7.1.24). Catalysed by dephospho-CoA kinase: coaE (JM642_18545).
Reduced FMN <=> FMN. Reduced FMN + NAD+ <=> FMN + NADH + H+ (R05705, EC 1.5.1.41). Catalysed by NAD(P)H-flavin reductase: fre (JM642_18120).
Nitrate <=> Nitrite. Nitrite + Acceptor + H2O <=> Nitrate + Reduced acceptor (R00798, EC 1.7.99.-). Catalysed by nitrate reductase (cytochrome): napA (JM642_09155), napA (JM642_16805).
Nitrate <=> Nitrite. 2 Ferrocytochrome + Nitrate <=> 2 Ferricytochrome + Nitrite + H2O (R03071, EC 1.9.6.1). Catalysed by nitrate reductase (cytochrome): napA.
L-Serine <=> Pyruvate. L-Serine <=> Pyruvate + Ammonia (R00220, EC 4.3.1.19). Catalysed by threonine dehydratase: ilvA.
8-Amino-7-(carboxyamino)nonanoate <=> Dethiobiotin. 8-Amino-7-(carboxyamino)nonanoate + ATP <=> Dethiobiotin + ADP + Orthophosphate (R12934, EC 6.3.3.3). Catalysed by dethiobiotin synthetase: bioD.
1D-myo-Inositol 3-phosphate <=> myo-Inositol. 1D-myo-Inositol 3-phosphate + H2O <=> myo-Inositol + Orthophosphate (R01187, EC 3.1.3.25). Catalysed by myo-inositol-1(or 4)-monophosphatase: suhB (JM642_09415).
L-Arginine <=> Agmatine. L-Arginine <=> Agmatine + CO2 (R00566, EC 4.1.1.19). Catalysed by arginine decarboxylase: speA (JM642_12255).
L-Glutamate <=> L-Glutamyl 5-phosphate. ATP + L-Glutamate <=> ADP + L-Glutamyl 5-phosphate (R00239, EC 2.7.2.11). Catalysed by glutamate 5-kinase: proB (JM642_15585), proB (JM642_19795).
sn-Glycerol 3-phosphate <=> 1-Acyl-sn-glycerol 3-phosphate. sn-Glycerol 3-phosphate + Acyl-CoA <=> 1-Acyl-sn-glycerol 3-phosphate + CoA (R00851, EC 2.3.1.15). Catalysed by glycerol-3-phosphate O-acyltransferase: plsB (JM642_19425).
3-(Methylthio)propanoyl-CoA <=> 3-(Methylthio)acryloyl-CoA. 3-(Methylthio)propanoyl-CoA + Acceptor <=> 3-(Methylthio)acryloyl-CoA + Reduced acceptor (R11130, EC 1.3.99.41). Catalysed by 3-(methylsulfanyl)propanoyl-CoA dehydrogenase: JM642_10365.
Prephenate <=> L-Arogenate. Oxaloacetate + L-Arogenate <=> L-Aspartate + Prephenate (R01731, EC 2.6.1.57). Catalysed by aromatic-amino-acid transaminase: JM642_10015.
L-Arogenate <=> L-Phenylalanine. L-Arogenate <=> L-Phenylalanine + H2O + CO2 (R00691, EC 4.2.1.51). Catalysed by chorismate mutase / prephenate dehydratase: JM642_14470.
Nitrite <=> Ammonia. Ammonia + 2 H2O + 6 Ferricytochrome c <=> Nitrite + 6 Ferrocytochrome c + 6 H+ (R05712, EC 1.7.2.2). Catalysed by nitrite reductase (cytochrome c-552): nrfA (JM642_03595).
Starch <=> D-Glucose 1-phosphate. Starch + Orthophosphate <=> Amylose + D-Glucose 1-phosphate (R02111, EC 2.4.1.1). Catalysed by 4-alpha-glucanotransferase: malQ (JM642_13935).
Hexadecanoic acid <=> Palmitoyl-CoA. ATP + Hexadecanoic acid + CoA <=> AMP + Palmitoyl-CoA + Diphosphate (R01280, EC 6.2.1.3). Catalysed by long-chain-fatty-acid---CoA ligase: JM642_00340, fadD (JM642_09580).
D-Ribose 5-phosphate <=> 5-Phospho-alpha-D-ribose 1-diphosphate. ATP + D-Ribose 5-phosphate <=> AMP + 5-Phospho-alpha-D-ribose 1-diphosphate (R01049, EC 2.7.6.1). Catalysed by ribose-phosphate pyrophosphokinase: JM642_04110.
2-Oxoadipate <=> Glutaryl-CoA. 2-Oxoadipate + CoA + NAD+ <=> Glutaryl-CoA + CO2 + NADH + H+ (R01933, EC 1.2.1.-). Catalysed by dihydrolipoyl dehydrogenase: lpdA; 2-oxoglutarate dehydrogenase E2 component (dihydrolipoamide succinyltransferase): odhB.
(3R)-3-Hydroxyoctadecanoyl-[acyl-carrier protein] <=> (2E)-Octadecenoyl-[acp]. (3R)-3-Hydroxyoctadecanoyl-[acyl-carrier protein] <=> (2E)-Octadecenoyl-[acp] + H2O (R07764, EC 2.3.1.-, 4.2.1.-). Catalysed by 3-hydroxyacyl-[acyl-carrier-protein] dehydratase: fabZ.
CoA <=> Acyl-carrier protein. CoA + Apo-[acyl-carrier protein] <=> Adenosine 3',5'-bisphosphate + Acyl-carrier protein (R01625, EC 2.7.8.-). Catalysed by 4'-phosphopantetheinyl transferase: JM642_13510.
Pantetheine 4'-phosphate <=> Dephospho-CoA. Dephospho-CoA + H2O <=> Pantetheine 4'-phosphate + AMP (R03036, EC 3.6.1.9). Catalysed by nucleoside triphosphate diphosphatase: mazG (JM642_05655).
(S)-3-Hydroxybutanoyl-CoA <=> (R)-3-Hydroxybutanoyl-CoA (R03276, EC 5.1.2.3). Catalysed by 3-hydroxyacyl-CoA dehydrogenase / enoyl-CoA hydratase / 3-hydroxybutyryl-CoA epimerase: fadJ; 3-hydroxyacyl-CoA dehydrogenase / enoyl-CoA hydratase / 3-hydroxybutyryl-CoA epimerase / enoyl-CoA isomerase: fadB.
3-Oxopropanoate <=> beta-Alanine. beta-Alanine + 2-Oxoglutarate <=> 3-Oxopropanoate + L-Glutamate (R00908, EC 2.6.1.19). Catalysed by 4-aminobutyrate aminotransferase / (S)-3-amino-2-methylpropionate transaminase / 5-aminovalerate transaminase: gabT.
Propanoyl-CoA <=> Propanoyl phosphate. Propanoyl-CoA + Orthophosphate <=> Propanoyl phosphate + CoA (R00921, EC 2.3.1.8). Catalysed by phosphate acetyltransferase: pta.
Propanoyl-CoA <=> 2-Methylacetoacetyl-CoA. Propanoyl-CoA + Acetyl-CoA <=> CoA + 2-Methylacetoacetyl-CoA (R00927, EC 2.3.1.16). Catalysed by acetyl-CoA acyltransferase: fadA, fadI.
L-Glutamate <=> L-Glutamine. L-Glutamine + H2O <=> L-Glutamate + Ammonia (R00256, EC 3.5.1.2, 6.3.5.5). Catalysed by glutaminase: glsB (JM642_06050); carbamoyl-phosphate synthase large subunit: carB; carbamoyl-phosphate synthase small subunit: carA.
L-Glutamate <=> D-Glutamate (R00260, EC 5.1.1.3). Catalysed by glutamate racemase: JM642_00860.
2-Oxoglutarate <=> L-Glutamate. 2 L-Glutamate + NADP+ <=> L-Glutamine + 2-Oxoglutarate + NADPH + H+ (R00114, EC 1.4.1.13). Catalysed by glutamate synthase (NADPH) large chain: gltB.
L-Glutamate <=> (S)-1-Pyrroline-5-carboxylate. (S)-1-Pyrroline-5-carboxylate + NAD+ + 2 H2O <=> L-Glutamate + NADH + H+ (R00707, EC 1.2.1.88). Catalysed by RHH-type transcriptional regulator, proline utilization regulon repressor / proline dehydrogenase / delta 1-pyrroline-5-carboxylate dehydrogenase: putA.
L-erythro-4-Hydroxyglutamate <=> L-1-Pyrroline-3-hydroxy-5-carboxylate. L-1-Pyrroline-3-hydroxy-5-carboxylate + NAD+ + 2 H2O <=> L-erythro-4-Hydroxyglutamate + NADH + H+ (R04444, EC 1.2.1.88). Catalysed by RHH-type transcriptional regulator, proline utilization regulon repressor / proline dehydrogenase / delta 1-pyrroline-5-carboxylate dehydrogenase: putA.
L-erythro-4-Hydroxyglutamate <=> L-1-Pyrroline-3-hydroxy-5-carboxylate. L-1-Pyrroline-3-hydroxy-5-carboxylate + NADP+ + 2 H2O <=> L-erythro-4-Hydroxyglutamate + NADPH + H+ (R04445, EC 1.2.1.88). Catalysed by RHH-type transcriptional regulator, proline utilization regulon repressor / proline dehydrogenase / delta 1-pyrroline-5-carboxylate dehydrogenase: putA.
L-erythro-4-Hydroxyglutamate <=> L-4-Hydroxyglutamate semialdehyde. L-erythro-4-Hydroxyglutamate + NADH + H+ <=> L-4-Hydroxyglutamate semialdehyde + NAD+ + H2O (R05051, EC 1.2.1.88). Catalysed by RHH-type transcriptional regulator, proline utilization regulon repressor / proline dehydrogenase / delta 1-pyrroline-5-carboxylate dehydrogenase: putA.
L-Serine + Glyoxylate <=> Glycine + Hydroxypyruvate. L-Serine + Pyruvate <=> Hydroxypyruvate + L-Alanine (R00585, EC 2.6.1.51). Catalysed by alanine-glyoxylate transaminase / serine-glyoxylate transaminase / serine-pyruvate transaminase: JM642_01940.
Glycine <=> L-Threonine. L-Threonine <=> Glycine + Acetaldehyde (R00751, EC 4.1.2.48). Catalysed by threonine aldolase: ltaE (JM642_06170).
L-Threonine <=> L-2-Amino-3-oxobutanoic acid. L-Threonine + NAD+ <=> L-2-Amino-3-oxobutanoic acid + NADH + H+ (R01465, EC 1.1.1.103). Catalysed by threonine 3-dehydrogenase: tdh (JM642_20050).
Ammonia <=> Hydroxylamine. Ammonia + NAD+ + H2O <=> Hydroxylamine + NADH + H+ (R00143, EC 1.7.99.1). Catalysed by hydroxylamine reductase: hcp (JM642_14490).
Acetate <=> Acetyl adenylate. ATP + Acetate <=> Diphosphate + Acetyl adenylate (R00316, EC 6.2.1.1). Catalysed by acetyl-CoA synthetase: acs.
Acetyl adenylate <=> Acetyl-CoA. Acetyl adenylate + CoA <=> AMP + Acetyl-CoA (R00236, EC 6.2.1.1). Catalysed by acetyl-CoA synthetase: acs.
Acetyl phosphate <=> Acetate. Acetyl phosphate + H2O <=> Acetate + Orthophosphate (R00317, EC 3.6.1.7). Catalysed by acylphosphatase: JM642_09380.
Pyruvate <=> Acetyl-CoA. Pyruvate + CoA + NAD+ <=> Acetyl-CoA + CO2 + NADH + H+ (R00209, EC 1.2.1.104). Catalysed by pyruvate dehydrogenase E1 component: aceE (JM642_18495); dihydrolipoyl dehydrogenase: lpdA; pyruvate dehydrogenase E2 component (dihydrolipoyllysine-residue acetyltransferase): aceF (JM642_18490).
Pyruvate <=> Acetyl-CoA. Acetyl-CoA + Formate <=> CoA + Pyruvate (R00212, EC 2.3.1.54). Catalysed by formate C-acetyltransferase: pflB (JM642_07730).
Pyruvate <=> (R)-Lactate. (R)-Lactate + Acceptor <=> Pyruvate + Reduced acceptor (R00297, EC 1.1.99.6). Catalysed by D-lactate dehydrogenase: JM642_13840.
Methylglyoxal <=> Hydroxyacetone. Methylglyoxal + NADPH + H+ <=> Hydroxyacetone + NADP+ (R02528, EC 1.1.1.-). Catalysed by NADP-dependent alcohol dehydrogenase: JM642_01480.
Phosphoenolpyruvate <=> Pyruvate. Nucleoside triphosphate + Pyruvate <=> NDP + Phosphoenolpyruvate (R02320, EC 2.7.1.40). Catalysed by pyruvate kinase: pyk.
Oxaloacetate <=> L-Aspartate. L-Aspartate + H2O + Oxygen <=> Oxaloacetate + Ammonia + Hydrogen peroxide (R00357, EC 1.4.3.16). Catalysed by L-aspartate oxidase: nadB.
Oxaloacetate <=> Pyruvate. Oxaloacetate + 2 Sodium cation <=> Pyruvate + CO2 + 2 Sodium cation (R12212, EC 7.2.4.2). Catalysed by oxaloacetate decarboxylase (Na+ extruding) subunit alpha: oadA (JM642_08020).
2-Oxoglutarate <=> Succinyl-CoA. 2-Oxoglutarate + CoA + NAD+ <=> Succinyl-CoA + CO2 + NADH + H+ (R08549, EC 1.2.1.105). Catalysed by 2-oxoglutarate dehydrogenase E1 component: sucA; dihydrolipoyl dehydrogenase: lpdA; 2-oxoglutarate dehydrogenase E2 component (dihydrolipoamide succinyltransferase): odhB.
D-Glutamate <=> D-Glutamine. D-Glutamine + H2O <=> D-Glutamate + Ammonia (R01579, EC 3.5.1.2). Catalysed by glutaminase: glsB.
2-Methylprop-2-enoyl-CoA <=> (S)-3-Hydroxyisobutyryl-CoA. 2-Methylprop-2-enoyl-CoA + H2O <=> (S)-3-Hydroxyisobutyryl-CoA (R04224, EC 4.2.1.17). Catalysed by 3-hydroxyacyl-CoA dehydrogenase / enoyl-CoA hydratase / 3-hydroxybutyryl-CoA epimerase: fadJ; 3-hydroxyacyl-CoA dehydrogenase / enoyl-CoA hydratase / 3-hydroxybutyryl-CoA epimerase / enoyl-CoA isomerase: fadB.
(S)-3-Hydroxyisobutyrate <=> (S)-Methylmalonate semialdehyde. (S)-3-Hydroxyisobutyrate + NAD+ <=> (S)-Methylmalonate semialdehyde + NADH + H+ (R05066, EC 1.1.1.31). Catalysed by 3-hydroxyisobutyrate dehydrogenase: mmsB (JM642_13145).
(S)-Methylmalonate semialdehyde <=> L-3-Aminoisobutanoate. L-3-Aminoisobutanoate + 2-Oxoglutarate <=> (S)-Methylmalonate semialdehyde + L-Glutamate (R04188, EC 2.6.1.22). Catalysed by 4-aminobutyrate aminotransferase / (S)-3-amino-2-methylpropionate transaminase / 5-aminovalerate transaminase: gabT.
L-Phenylalanine <=> 2-Phenylacetamide. L-Phenylalanine + Oxygen <=> 2-Phenylacetamide + CO2 (R00698, EC 1.11.1.21). Catalysed by catalase-peroxidase: katG (JM642_01675), katG (JM642_17355).
4-Coumaryl alcohol <=> p-Hydroxyphenyl lignin (R04007, EC 1.11.1.21). Catalysed by catalase-peroxidase: katG.
Coniferyl alcohol <=> Guaiacyl lignin (R02596, EC 1.11.1.21). Catalysed by catalase-peroxidase: katG.
Sinapyl alcohol <=> Syringyl lignin (R03919, EC 1.11.1.21). Catalysed by catalase-peroxidase: katG.
Itaconate <=> Itaconyl-CoA. ATP + Itaconate + CoA <=> ADP + Orthophosphate + Itaconyl-CoA (R02404, EC 6.2.1.5). Catalysed by succinyl-CoA synthetase alpha subunit: sucD; succinyl-CoA synthetase beta subunit: sucC.
GTP <=> GMP. GTP + H2O <=> GMP + Diphosphate (R00426, EC 3.6.1.9). Catalysed by nucleoside triphosphate diphosphatase: mazG.
GTP <=> Guanosine 3'-diphosphate 5'-triphosphate. ATP + GTP <=> AMP + Guanosine 3'-diphosphate 5'-triphosphate (R00429, EC 2.7.6.5). Catalysed by GTP pyrophosphokinase: relA (JM642_05630); GTP diphosphokinase / guanosine-3',5'-bis(diphosphate) 3'-diphosphatase: spoT (JM642_18715).
Guanosine 3',5'-bis(diphosphate) <=> GDP. Guanosine 3',5'-bis(diphosphate) + H2O <=> GDP + Diphosphate (R00336, EC 3.1.7.2). Catalysed by GTP diphosphokinase / guanosine-3',5'-bis(diphosphate) 3'-diphosphatase: spoT.
GDP <=> GTP. GTP + Pyruvate <=> GDP + Phosphoenolpyruvate (R00430, EC 2.7.1.40). Catalysed by pyruvate kinase: pyk.
GMP <=> Guanosine. ATP + Guanosine <=> ADP + GMP (R01228, EC 2.7.1.73). Catalysed by inosine kinase: JM642_11615.
Guanine <=> GMP. GMP + Diphosphate <=> Guanine + 5-Phospho-alpha-D-ribose 1-diphosphate (R01229, EC 2.4.2.8). Catalysed by hypoxanthine phosphoribosyltransferase: hpt (JM642_04280).
Xanthine <=> Xanthosine 5'-phosphate. Xanthosine 5'-phosphate + Diphosphate <=> Xanthine + 5-Phospho-alpha-D-ribose 1-diphosphate (R02142, EC 2.4.2.8). Catalysed by hypoxanthine phosphoribosyltransferase: hpt.
Xanthosine 5'-phosphate <=> Xanthosine. Xanthosine 5'-phosphate + H2O <=> Xanthosine + Orthophosphate (R02719, EC 3.1.3.5). Catalysed by 5'/3'-nucleotidase: surE.
Xanthosine <=> Xanthine. Xanthosine + Orthophosphate <=> Xanthine + alpha-D-Ribose 1-phosphate (R02297, EC 2.4.2.1). Catalysed by purine-nucleoside phosphorylase: deoD.
dGTP <=> dGMP. dGTP + H2O <=> dGMP + Diphosphate (R01855, EC 3.6.1.-). Catalysed by XTP/dITP diphosphohydrolase: rdgB (JM642_06075).
Deoxyguanosine <=> dGMP. dGMP + H2O <=> Deoxyguanosine + Orthophosphate (R01968, EC 3.1.3.5, 3.1.3.89). Catalysed by 5'/3'-nucleotidase: surE; 5'-deoxynucleotidase: yfbR (JM642_10755).
Deoxyguanosine <=> Guanine. Deoxyguanosine + Orthophosphate <=> Guanine + 2-Deoxy-D-ribose 1-phosphate (R01969, EC 2.4.2.1). Catalysed by purine-nucleoside phosphorylase: deoD.
GTP <=> dGTP. GTP + Formate <=> dGTP + CO2 + H2O (R11633, EC 1.1.98.6). Catalysed by ribonucleoside-triphosphate reductase (formate): nrdD (JM642_08100).
Dihydrofolate <=> Folate. Dihydrofolate + NAD+ <=> Folate + NADH + H+ (R02235, EC 1.5.1.3). Catalysed by dihydrofolate reductase: folA.
Folate <=> Tetrahydrofolate. Tetrahydrofolate + 2 NAD+ <=> Folate + 2 NADH + 2 H+ (R00937, EC 1.5.1.3). Catalysed by dihydrofolate reductase: folA.
Tetrahydrofolate <=> 10-Formyltetrahydrofolate. 10-Formyltetrahydrofolate + H2O <=> Formate + Tetrahydrofolate (R00944, EC 3.5.1.10). Catalysed by formyltetrahydrofolate deformylase: purU (JM642_13415).
Tetrahydrofolate <=> 10-Formyltetrahydrofolate. L-Methionyl-tRNA + 10-Formyltetrahydrofolate <=> Tetrahydrofolate + N-Formylmethionyl-tRNA (R03940, EC 2.1.2.9). Catalysed by methionyl-tRNA formyltransferase: fmt (JM642_00120).
Tetrahydrofolate <=> 5,10-Methenyltetrahydrofolate. 5'-Phosphoribosylglycinamide + 5,10-Methenyltetrahydrofolate + H2O <=> 5'-Phosphoribosyl-N-formylglycinamide + Tetrahydrofolate (R04326, EC 2.1.2.2). Catalysed by phosphoribosylglycinamide formyltransferase 1: purN.
Folate <=> Tetrahydrofolate. Tetrahydrofolate + 2 NADP+ <=> Folate + 2 NADPH + 2 H+ (R00940, EC 1.5.1.3). Catalysed by dihydrofolate reductase: folA.
Dihydrofolate <=> Folate. Dihydrofolate + NADP+ <=> Folate + NADPH + H+ (R02236, EC 1.5.1.3). Catalysed by dihydrofolate reductase: folA.
Hydrogen sulfide <=> Thiosulfate. Thiosulfate + Menaquinol <=> Sulfite + Hydrogen sulfide + Menaquinone (R10149, EC 1.8.5.5). Catalysed by thiosulfate reductase / polysulfide reductase chain A: phsA (JM642_03015).
Thiosulfate <=> Sulfite. Thiosulfate + Cyanide ion <=> Sulfite + Thiocyanate (R01931, EC 2.8.1.1). Catalysed by thiosulfate sulfurtransferase: glpE (JM642_20055).
AMP <=> Adenine. AMP + H2O <=> Adenine + D-Ribose 5-phosphate (R00182, EC 3.2.2.4). Catalysed by pyrimidine/purine-5'-nucleotide nucleosidase: JM642_13740.
Adenosine <=> Adenine. Adenosine + Orthophosphate <=> Adenine + alpha-D-Ribose 1-phosphate (R01561, EC 2.4.2.1). Catalysed by purine-nucleoside phosphorylase: deoD; purine-nucleoside/S-methyl-5'-thioadenosine phosphorylase / adenosine deaminase: pgeF.
AMP <=> Adenine. AMP + Diphosphate <=> Adenine + 5-Phospho-alpha-D-ribose 1-diphosphate (R00190, EC 2.4.2.7). Catalysed by adenine phosphoribosyltransferase: apt (JM642_11655).
ATP <=> AMP. ATP + H2O <=> AMP + Diphosphate (R00087, EC 3.6.1.9). Catalysed by nucleoside triphosphate diphosphatase: mazG.
3',5'-Cyclic AMP <=> AMP. 3',5'-Cyclic AMP + H2O <=> AMP (R00191, EC 3.1.4.53). Catalysed by 3',5'-cyclic-AMP phosphodiesterase: cpdA (JM642_03930).
dATP <=> dADP. dATP + Pyruvate <=> dADP + Phosphoenolpyruvate (R01138, EC 2.7.1.40). Catalysed by pyruvate kinase: pyk.
dADP <=> dAMP. ATP + dAMP <=> ADP + dADP (R01547, EC 2.7.4.3). Catalysed by adenylate kinase: adk.
dAMP <=> Deoxyadenosine. dAMP + H2O <=> Deoxyadenosine + Orthophosphate (R02088, EC 3.1.3.5, 3.1.3.89). Catalysed by 5'/3'-nucleotidase: surE; 5'-deoxynucleotidase: yfbR.
Deoxyadenosine <=> Deoxyinosine. Deoxyadenosine + H2O <=> Deoxyinosine + Ammonia (R02556, EC 3.5.4.4). Catalysed by adenosine deaminase: add.
Deoxyadenosine <=> Adenine. Deoxyadenosine + Orthophosphate <=> Adenine + 2-Deoxy-D-ribose 1-phosphate (R02557, EC 2.4.2.1). Catalysed by purine-nucleoside phosphorylase: deoD.
ATP <=> dATP. ATP + Formate <=> dATP + CO2 + H2O (R11634, EC 1.1.98.6). Catalysed by ribonucleoside-triphosphate reductase (formate): nrdD.
Dimethyl sulfide <=> Dimethyl sulfoxide. Dimethyl sulfide + Menaquinone + H2O <=> Dimethyl sulfoxide + Menaquinol (R09501, EC 1.8.5.3). Catalysed by anaerobic dimethyl sulfoxide reductase subunit B: dmsB (JM642_14185).
L-Methionine <=> Methanethiol. L-Methionine + H2O <=> Methanethiol + Ammonia + 2-Oxobutanoate (R00654, EC 4.4.1.11). Catalysed by methionine-gamma-lyase: megL (JM642_12570).
Cob(I)yrinate a,c diamide <=> Adenosyl cobyrinate a,c diamide. Cob(I)yrinate a,c diamide + ATP <=> Adenosyl cobyrinate a,c diamide + Triphosphate (R05220, EC 2.5.1.17). Catalysed by cob(I)alamin adenosyltransferase: cobO.
1-(5'-Phosphoribosyl)-5-amino-4-imidazolecarboxamide <=> 5-Amino-4-imidazolecarboxyamide. 1-(5'-Phosphoribosyl)-5-amino-4-imidazolecarboxamide + Diphosphate <=> 5-Amino-4-imidazolecarboxyamide + 5-Phospho-alpha-D-ribose 1-diphosphate (R04378, EC 2.4.2.7). Catalysed by adenine phosphoribosyltransferase: apt.
IMP <=> Inosine. ATP + Inosine <=> ADP + IMP (R01131, EC 2.7.1.73). Catalysed by inosine kinase: JM642_11615.
Hypoxanthine <=> Deoxyinosine. Deoxyinosine + Orthophosphate <=> Hypoxanthine + 2-Deoxy-D-ribose 1-phosphate (R02748, EC 2.4.2.1). Catalysed by purine-nucleoside phosphorylase: deoD.
IMP <=> Hypoxanthine. IMP + Diphosphate <=> Hypoxanthine + 5-Phospho-alpha-D-ribose 1-diphosphate (R01132, EC 2.4.2.8). Catalysed by hypoxanthine phosphoribosyltransferase: hpt.
Dimethylallyl diphosphate <=> tRNA containing 6-isopentenyladenosine. Dimethylallyl diphosphate + tRNA adenine <=> Diphosphate + tRNA containing 6-isopentenyladenosine (R01122, EC 2.5.1.75). Catalysed by tRNA dimethylallyltransferase: miaA (JM642_17655).
3-Methyl-2-oxobutanoic acid <=> L-Valine. L-Valine + Pyruvate <=> 3-Methyl-2-oxobutanoic acid + L-Alanine (R01215, EC 2.6.1.66). Catalysed by alanine-synthesizing transaminase: JM642_10745.
3-Methyl-2-oxobutanoic acid <=> [Dihydrolipoyllysine-residue (2-methylpropanoyl)transferase] S-(2-methylpropanoyl)dihydrolipoyllysine. 3-Methyl-2-oxobutanoic acid + Enzyme N6-(lipoyl)lysine <=> [Dihydrolipoyllysine-residue (2-methylpropanoyl)transferase] S-(2-methylpropanoyl)dihydrolipoyllysine + CO2 (R01701, EC 1.2.4.4). Catalysed by 2-oxoisovalerate dehydrogenase E1 component subunit beta: JM642_09965.
2-Oxobutanoate <=> Propanoyl-CoA. 2-Oxobutanoate + CoA <=> Propanoyl-CoA + Formate (R06987, EC 2.3.1.54). Catalysed by formate C-acetyltransferase: pflB.
2-Oxobutanoate <=> 2-(alpha-Hydroxypropyl)thiamine diphosphate. 2-Oxobutanoate + Thiamin diphosphate <=> 2-(alpha-Hydroxypropyl)thiamine diphosphate + CO2 (R10996, EC 1.2.4.4). Catalysed by 2-oxoisovalerate dehydrogenase E1 component subunit beta: JM642_09965.
2-(alpha-Hydroxypropyl)thiamine diphosphate <=> Enzyme N6-(S-propyldihydrolipoyl)lysine. 2-(alpha-Hydroxypropyl)thiamine diphosphate + Enzyme N6-(lipoyl)lysine <=> Enzyme N6-(S-propyldihydrolipoyl)lysine + Thiamin diphosphate (R10997, EC 1.2.4.4). Catalysed by 2-oxoisovalerate dehydrogenase E1 component subunit beta: JM642_09965.
(S)-3-Methyl-2-oxopentanoic acid <=> [Dihydrolipoyllysine-residue (2-methylpropanoyl)transferase] S-(2-methylbutanoyl)dihydrolipoyllysine. (S)-3-Methyl-2-oxopentanoic acid + Enzyme N6-(lipoyl)lysine <=> [Dihydrolipoyllysine-residue (2-methylpropanoyl)transferase] S-(2-methylbutanoyl)dihydrolipoyllysine + CO2 (R04225, EC 1.2.4.4). Catalysed by 2-oxoisovalerate dehydrogenase E1 component subunit beta: JM642_09965.
alpha-D-Glucose 6-phosphate <=> alpha-D-Glucose. Protein N(pi)-phospho-L-histidine + D-Glucose <=> Protein histidine + alpha-D-Glucose 6-phosphate (R02738, EC 2.7.1.199). Catalysed by sugar PTS system EIIA component: crr (JM642_09175); glucose PTS system EIICB or EIICBA component: JM642_13420.
CTP <=> CMP. CTP + H2O <=> CMP + Diphosphate (R00515, EC 3.6.1.9, 3.6.1.-). Catalysed by nucleoside triphosphate diphosphatase: mazG; nucleoside triphosphate pyrophosphatase: maf (JM642_02900).
CMP <=> Cytosine. CMP + H2O <=> Cytosine + D-Ribose 5-phosphate (R00510, EC 3.2.2.10). Catalysed by pyrimidine/purine-5'-nucleotide nucleosidase: JM642_13740.
CMP <=> Cytidine. CMP + H2O <=> Cytidine + Orthophosphate (R00511, EC 3.1.3.5, 3.1.3.-). Catalysed by 5'/3'-nucleotidase: surE; pyrimidine 5'-nucleotidase: yjjG (JM642_18655).
Cytidine <=> Uridine. Cytidine + H2O <=> Uridine + Ammonia (R01878, EC 3.5.4.5). Catalysed by cytidine deaminase: cdd (JM642_08250).
Uridine <=> Uracil. Uridine + H2O <=> Uracil + D-Ribose (R01080, EC 3.2.2.3, 3.2.2.8). Catalysed by pyrimidine-specific ribonucleoside hydrolase: rihA (JM642_16965).
Cytidine <=> Cytosine. Cytidine + H2O <=> Cytosine + D-Ribose (R02137, EC 3.2.2.8). Catalysed by pyrimidine-specific ribonucleoside hydrolase: rihA.
CMP <=> Cytidine. ATP + Cytidine <=> ADP + CMP (R00513, EC 2.7.1.48). Catalysed by uridine kinase: udk (JM642_08845).
CMP <=> Cytidine. UTP + Cytidine <=> UDP + CMP (R00516). Catalysed by uridine kinase: udk.
CMP <=> Cytidine. GTP + Cytidine <=> GDP + CMP (R00517, EC 2.7.1.48). Catalysed by uridine kinase: udk.
CMP <=> Cytidine. dATP + Cytidine <=> dADP + CMP (R01548). Catalysed by uridine kinase: udk.
CMP <=> Cytidine. dGTP + Cytidine <=> dGDP + CMP (R02091). Catalysed by uridine kinase: udk.
CMP <=> Cytidine. dCTP + Cytidine <=> dCDP + CMP (R02371). Catalysed by uridine kinase: udk.
CMP <=> Cytidine. dUTP + Cytidine <=> dUDP + CMP (R02372). Catalysed by uridine kinase: udk.
CDP <=> CMP. ATP + CMP <=> ADP + CDP (R00512, EC 2.7.4.25). Catalysed by CMP/dCMP kinase: cmk (JM642_10405).
dCTP <=> dUTP. dCTP + H2O <=> dUTP + Ammonia (R02325, EC 3.5.4.13). Catalysed by dCTP deaminase: dcd (JM642_08850).
dUTP <=> UTP. UTP + Formate <=> dUTP + CO2 + H2O (R11635, EC 1.1.98.6). Catalysed by ribonucleoside-triphosphate reductase (formate): nrdD.
CTP <=> dCTP. CTP + Formate <=> dCTP + CO2 + H2O (R11636, EC 1.1.98.6). Catalysed by ribonucleoside-triphosphate reductase (formate): nrdD.
L-Serine <=> 5,10-Methylenetetrahydromethanopterin. L-Serine + 5,6,7,8-Tetrahydromethanopterin <=> 5,10-Methylenetetrahydromethanopterin + Glycine + H2O (R09099, EC 2.1.2.1). Catalysed by glycine hydroxymethyltransferase: JM642_05550.
Chitobiose <=> N-Acetyl-D-glucosamine. Chitobiose + H2O <=> 2 N-Acetyl-D-glucosamine (R00022, EC 3.2.1.52). Catalysed by beta-N-acetylhexosaminidase: nagZ (JM642_09370).
Uroporphyrinogen I <=> Coproporphyrinogen I. Uroporphyrinogen I <=> Coproporphyrinogen I + 4 CO2 (R04972, EC 4.1.1.37). Catalysed by uroporphyrinogen decarboxylase: hemE.
UMP <=> UTP. UTP + H2O <=> UMP + Diphosphate (R00662, EC 3.6.1.9, 3.6.1.-). Catalysed by nucleoside triphosphate diphosphatase: mazG; nucleoside triphosphate pyrophosphatase: maf.
UMP <=> Uridine. UMP + H2O <=> Uridine + Orthophosphate (R00963, EC 3.1.3.5, 3.1.3.-). Catalysed by 5'/3'-nucleotidase: surE; pyrimidine 5'-nucleotidase: yjjG.
UMP <=> Uridine. UTP + Uridine <=> UDP + UMP (R00967). Catalysed by uridine kinase: udk.
UMP <=> Uridine. GTP + Uridine <=> GDP + UMP (R00968, EC 2.7.1.48). Catalysed by uridine kinase: udk.
UMP <=> Uridine. ITP + Uridine <=> IDP + UMP (R00970). Catalysed by uridine kinase: udk.
UMP <=> Uridine. dGTP + Uridine <=> dGDP + UMP (R01880). Catalysed by uridine kinase: udk.
UMP <=> Uridine. dTTP + Uridine <=> dTDP + UMP (R02097). Catalysed by uridine kinase: udk.
UMP <=> Uridine. dCTP + Uridine <=> dCDP + UMP (R02327). Catalysed by uridine kinase: udk.
UMP <=> Uridine. dUTP + Uridine <=> dUDP + UMP (R02332). Catalysed by uridine kinase: udk.
UMP <=> Uracil. UMP + H2O <=> Uracil + D-Ribose 5-phosphate (R12955, EC 3.2.2.10). Catalysed by pyrimidine/purine-5'-nucleotide nucleosidase: JM642_13740.
Thiamin diphosphate <=> Thiamin monophosphate. Thiamin diphosphate + H2O <=> Thiamin monophosphate + Orthophosphate (R00615, EC 3.6.1.-). Catalysed by ribosome biogenesis GTPase / thiamine phosphate phosphatase: rsgA.
Thiamin diphosphate <=> Thiamin triphosphate. Thiamin diphosphate + ADP <=> Thiamin triphosphate + AMP (R11319, EC 2.7.4.3). Catalysed by adenylate kinase: adk.
Inositol 1-phosphate <=> myo-Inositol. Inositol 1-phosphate + H2O <=> myo-Inositol + Orthophosphate (R01185, EC 3.1.3.25). Catalysed by myo-inositol-1(or 4)-monophosphatase: suhB.
2-Polyprenyl-6-methoxyphenol <=> 2-Polyprenyl-6-methoxy-1,4-benzoquinone. 2-Polyprenyl-6-methoxyphenol + Oxygen <=> 2-Polyprenyl-6-methoxy-1,4-benzoquinone + H2O (R08773, EC 1.14.13.-). Catalysed by 2-octaprenyl-6-methoxyphenol hydroxylase: ubiH.
2-Polyprenyl-6-methoxy-1,4-benzoquinone <=> 2-Polyprenyl-3-methyl-6-methoxy-1,4-benzoquinone. 2-Polyprenyl-6-methoxy-1,4-benzoquinone + S-Adenosyl-L-methionine <=> 2-Polyprenyl-3-methyl-6-methoxy-1,4-benzoquinone + S-Adenosyl-L-homocysteine (R08774). Catalysed by demethylmenaquinone methyltransferase / 2-methoxy-6-polyprenyl-1,4-benzoquinol methylase: ubiE.

This pathway is Metabolic pathways - Shewanella sp. LZH-2.
KEGG pathway shel01100
